Transport, periplasmatic in Pseudomonas stutzeri RCH2 (part 1 of 2)
Subsystem of AGORA2 Pseudomonas stutzeri RCH2, a genome-scale metabolic model of Pseudomonas stutzeri RCH2, version 2.01. It holds 307 reactions.
Reactions are grouped by the subsystem they have in other AGORA2 strains.

reaction | equation | compartment | EC | gene rule | PMID
2HYOXPLACtex: 2-Hydroxyphenylacetate diffusion extracellular to periplasm | 2-Hydroxyphenylacetate [extracellular] <=> 2-Hydroxyphenylacetate [periplasm] | several | - | - | -
2HYOXPLACt2rpp: 2-Hydroxyphenylacetate transport in via proton symport reversible, periplasmatic | 2-Hydroxyphenylacetate [periplasm] + H+ [periplasm] <=> 2-Hydroxyphenylacetate [cytoplasm] + H+ [cytoplasm] | several | - | - | -
5FURAtex: 5-Fluorouracil diffusion extracellular to periplasm | 5-Fluorouracil [extracellular] <=> 5-Fluorouracil [periplasm] | several | - | - | -
5FURAtpp: 5-Fluorouracil transport via Faciliated Diffusion, periplasmatic | 5-Fluorouracil [periplasm] <=> 5-Fluorouracil [cytoplasm] | several | - | - | -
7A_CZPtex: 7-Aminoclonazepam diffusion extracellular to periplasm | 7-Aminoclonazepam [extracellular] <=> 7-Aminoclonazepam [periplasm] | several | - | - | -
t7ACZPpp: 7-Aminoclonazepam transport, reversible, hypothetical reaction, periplasmatic | 7-Aminoclonazepam [periplasm] <=> 7-Aminoclonazepam [cytoplasm] | several | - | - | -
ACACtex: acetoacetate diffusion extracellular to periplasm | Acetoacetate [extracellular] <=> Acetoacetate [periplasm] | several | - | - | -
ACACt2pp: Acetoacetate Transport via Proton Symport, periplasmatic | Acetoacetate [periplasm] + H+ [periplasm] <=> Acetoacetate [cytoplasm] + H+ [cytoplasm] | several | - | - | -
ACGAMtex: N-acetyl-D-glucosamine diffusion extracellular to periplasm | N-acetyl-D-glucosamine [extracellular] <=> N-acetyl-D-glucosamine [periplasm] | several | - | - | -
ACGAptspp: N-Acetyl-D-glucosamine transport via PEP:Pyr PTS, periplasmatic | N-acetyl-D-glucosamine [periplasm] + Phosphoenolpyruvate [cytoplasm] => N-acetyl-D-glucosamine 6-phosphate(2-) [cytoplasm] + Pyruvate [cytoplasm] | several | - | - | -
PYRt2rpp: Transport of Pyruvate Reversible via Proton Symport, periplasmatic | H+ [periplasm] + Pyruvate [periplasm] <=> H+ [cytoplasm] + Pyruvate [cytoplasm] | several | - | - | -
ACtex: acetate diffusion extracellular to periplasm | Acetate [extracellular] <=> Acetate [periplasm] | several | - | - | -
ACtrpp: acetate transporter, periplasmatic | Acetate [periplasm] <=> Acetate [cytoplasm] | several | - | - | -
ADEtex: Adenine diffusion extracellular to periplasm | Adenine [extracellular] <=> Adenine [periplasm] | several | - | - | -
ADOCBLtex: Adenosylcobalamin diffusion extracellular to periplasm | Adenosylcobalamin [extracellular] <=> Adenosylcobalamin [periplasm] | several | - | - | -
ADOCBLabcpp: Adenosylcobalamin transport via ABC system, periplasmatic | Adenosylcobalamin [periplasm] + ATP [cytoplasm] + H2O [cytoplasm] => Adenosylcobalamin [cytoplasm] + ADP [cytoplasm] + H+ [cytoplasm] + phosphate [cytoplasm] | several | - | - | -
AKGtex: 2-Oxoglutarate diffusion extracellular to periplasm | 2-Oxoglutarate [extracellular] <=> 2-Oxoglutarate [periplasm] | several | - | - | -
AKGt2rpp: 2-oxoglutarate reversible transport via symport, periplasmatic | 2-Oxoglutarate [periplasm] + H+ [periplasm] <=> 2-Oxoglutarate [cytoplasm] + H+ [cytoplasm] | several | - | - | -
ALAASPtex: L-alanyl-L-aspartate diffusion extracellular to periplasm | L-alanyl-L-aspartate [extracellular] <=> L-alanyl-L-aspartate [periplasm] | several | - | - | -
ALAASPabcpp: L-alanyl-L-aspartate transport via ABC system, periplasmatic | L-alanyl-L-aspartate [periplasm] + ATP [cytoplasm] + H2O [cytoplasm] => ADP [cytoplasm] + L-alanyl-L-aspartate [cytoplasm] + H+ [cytoplasm] + phosphate [cytoplasm] | several | - | - | -
ALAGLNtex: L-alanyl-L-glutamine diffusion extracellular to periplasm | L-alanyl-L-glutamine [extracellular] <=> L-alanyl-L-glutamine [periplasm] | several | - | - | -
ALAGLNabcpp: L-alanyl-L-glutamine transport via ABC system, periplasmatic | L-alanyl-L-glutamine [periplasm] + ATP [cytoplasm] + H2O [cytoplasm] => ADP [cytoplasm] + L-alanyl-L-glutamine [cytoplasm] + H+ [cytoplasm] + phosphate [cytoplasm] | several | - | - | -
ALAGLUtex: L-alanyl-L-glutamate diffusion extracellular to periplasm | L-alanyl-L-glutamate [extracellular] <=> L-alanyl-L-glutamate [periplasm] | several | - | - | -
ALAGLUabcpp: L-alanyl-L-glutamate transport via ABC system, periplasmatic | L-alanyl-L-glutamate [periplasm] + ATP [cytoplasm] + H2O [cytoplasm] => ADP [cytoplasm] + L-alanyl-L-glutamate [cytoplasm] + H+ [cytoplasm] + phosphate [cytoplasm] | several | - | - | -
ALAGLYtex: L-alanylglycine diffusion extracellular to periplasm | L-alanylglycine [extracellular] <=> L-alanylglycine [periplasm] | several | - | - | -
ALAGLYabcpp: L-alanylglycine transport via ABC system, periplasmatic | L-alanylglycine [periplasm] + ATP [cytoplasm] + H2O [cytoplasm] => ADP [cytoplasm] + L-alanylglycine [cytoplasm] + H+ [cytoplasm] + phosphate [cytoplasm] | several | - | - | -
ALAHIStex: L-alanyl-L-histidine diffusion extracellular to periplasm | L-alanyl-L-histidine [extracellular] <=> L-alanyl-L-histidine [periplasm] | several | - | - | -
ALAHISabcpp: L-alanyl-L-histidine transport via ABC system, periplasmatic | L-alanyl-L-histidine [periplasm] + ATP [cytoplasm] + H2O [cytoplasm] => ADP [cytoplasm] + L-alanyl-L-histidine [cytoplasm] + H+ [cytoplasm] + phosphate [cytoplasm] | several | - | - | -
ALALEUtex: L-alanyl-L-leucine diffusion extracellular to periplasm | L-alanyl-L-leucine [extracellular] <=> L-alanyl-L-leucine [periplasm] | several | - | - | -
ALALEUabcpp: L-alanyl-L-leucine transport via ABC system, periplasmatic | L-alanyl-L-leucine [periplasm] + ATP [cytoplasm] + H2O [cytoplasm] => ADP [cytoplasm] + L-alanyl-L-leucine [cytoplasm] + H+ [cytoplasm] + phosphate [cytoplasm] | several | - | - | -
ALATHRtex: L-alanyl-L-threonine diffusion extracellular to periplasm | L-alanyl-L-threonine [extracellular] <=> L-alanyl-L-threonine [periplasm] | several | - | - | -
ALATHRabcpp: L-alanyl-L-threonine transport via ABC system, periplasmatic | L-alanyl-L-threonine [periplasm] + ATP [cytoplasm] + H2O [cytoplasm] => ADP [cytoplasm] + L-alanyl-L-threonine [cytoplasm] + H+ [cytoplasm] + phosphate [cytoplasm] | several | - | - | -
ALA_Ltex: L-alanine diffusion extracellular to periplasm | L-alanine [extracellular] <=> L-alanine [periplasm] | several | - | - | -
ALAt2rpp: L-Alanine Reversible Transport via Proton Symport, periplasmatic | L-alanine [periplasm] + H+ [periplasm] <=> L-alanine [cytoplasm] + H+ [cytoplasm] | several | - | - | -
ALLTNtex: Allantoin diffusion extracellular to periplasm | Allantoin [extracellular] <=> Allantoin [periplasm] | several | - | - | -
ALLTNt2rpp: Allatoin transport in via proton symport, periplasmatic | Allantoin [periplasm] + H+ [periplasm] <=> Allantoin [cytoplasm] + H+ [cytoplasm] | several | - | - | -
ANZPtex: 7-Amino Nitrozepam diffusion extracellular to periplasm | 7-Amino Nitrozepam [extracellular] <=> 7-Amino Nitrozepam [periplasm] | several | - | - | -
tANZPpp: 7-Amino Nitrozepam transport, reversible, hypothetical reaction, periplasmatic | 7-Amino Nitrozepam [periplasm] <=> 7-Amino Nitrozepam [cytoplasm] | several | - | - | -
ARBTtex: Arbutin diffusion extracellular to periplasm | Arbutin [extracellular] <=> Arbutin [periplasm] | several | - | - | -
ARBTptspp: arbutin transport via PEP:Pyr PTS, periplasmatic | Arbutin [periplasm] + Phosphoenolpyruvate [cytoplasm] => Arbutin 6-phosphate [cytoplasm] + Pyruvate [cytoplasm] | several | - | - | -
ARG_Ltex: L-arginine diffusion extracellular to periplasm | L-arginine [extracellular] <=> L-arginine [periplasm] | several | - | - | -
r1667pp: Y+Lat2 Utilized Transport, periplasmatic | L-arginine [periplasm] + Ornithine [cytoplasm] <=> L-arginine [cytoplasm] + Ornithine [periplasm] | several | - | - | -
ORNtex: Ornithine diffusion extracellular to periplasm | Ornithine [extracellular] <=> Ornithine [periplasm] | several | - | - | -
ASP_Ltex: L-aspartate diffusion extracellular to periplasm | L-aspartate [extracellular] <=> L-aspartate [periplasm] | several | - | - | -
ASPabcpp: L-aspartate transport via ABC system, periplasmatic | L-aspartate [periplasm] + ATP [cytoplasm] + H2O [cytoplasm] => ADP [cytoplasm] + L-aspartate [cytoplasm] + H+ [cytoplasm] + phosphate [cytoplasm] | several | 3.6.3.21 | - | -
BHBtex: (R)-3-hydroxybutyrate diffusion extracellular to periplasm | (R)-3-hydroxybutyrate [extracellular] <=> (R)-3-hydroxybutyrate [periplasm] | several | - | - | -
BHBtppp: Transport of (R)-3-hydroxybutanoate [extraorganism-cytosol](passive), periplasmatic | (R)-3-hydroxybutyrate [periplasm] <=> (R)-3-hydroxybutyrate [cytoplasm] | several | - | - | -
BTNtex: Biotin diffusion extracellular to periplasm | Biotin [extracellular] <=> Biotin [periplasm] | several | - | - | -
BTNT5rpp: Biotin uptake via permease (reversible), periplasmatic | Biotin [periplasm] <=> Biotin [cytoplasm] | several | - | - | -
BUTSO3tex: butanesulfonate diffusion extracellular to periplasm | butanesulfonate [extracellular] <=> butanesulfonate [periplasm] | several | - | - | -
BUTSO3abcpp: butanesulfonate transport via ABC system, periplasmatic | ATP [cytoplasm] + butanesulfonate [periplasm] + H2O [cytoplasm] => ADP [cytoplasm] + butanesulfonate [cytoplasm] + H+ [cytoplasm] + phosphate [cytoplasm] | several | - | - | -
BUTtex: butyrate diffusion extracellular to periplasm | Butyrate [extracellular] <=> Butyrate [periplasm] | several | - | - | -
BUTt2pp: Butyrate transport via proton symport, periplasmatic | Butyrate [periplasm] + H+ [periplasm] => Butyrate [cytoplasm] + H+ [cytoplasm] | several | - | - | -
BZAMt2rpp: Benzamide transport via proton symport, periplasm | Benzamide [periplasm] + H+ [periplasm] <=> Benzamide [cytoplasm] + H+ [cytoplasm] | several | - | - | -
BZtepp: beta-glucuronidase reaction product export Benzoate, periplasmatic | benzoate [cytoplasm] => benzoate [periplasm] | several | - | - | -
BZtex: benzoate diffusion extracellular to periplasm | benzoate [extracellular] <=> benzoate [periplasm] | several | - | - | -
CA2tex: calcium(2+) diffusion extracellular to periplasm | calcium(2+) [extracellular] <=> calcium(2+) [periplasm] | several | 3.6.3.8 | - | -
CAt4ipp: Calcium transport via proton antiport, irreversible, periplasmatic | calcium(2+) [periplasm] + H+ [cytoplasm] => calcium(2+) [cytoplasm] + H+ [periplasm] | several | - | - | -
CBL1tex: Cob(I)alamin diffusion extracellular to periplasm | Cob(I)alamin [extracellular] <=> Cob(I)alamin [periplasm] | several | - | - | -
CBL1abcpp: Cob(1)alamin transport via ABC system, periplasmatic | ATP [cytoplasm] + Cob(I)alamin [periplasm] + H2O [cytoplasm] => ADP [cytoplasm] + Cob(I)alamin [cytoplasm] + H+ [cytoplasm] + phosphate [cytoplasm] | several | 3.6.3.33 | - | -
CBL2tex: Cob(II)alamin diffusion extracellular to periplasm | Cob(II)alamin [extracellular] <=> Cob(II)alamin [periplasm] | several | - | - | -
CBL2abcpp: Cob(II)alamin transport via ABC system, periplasmatic | ATP [cytoplasm] + Cob(II)alamin [periplasm] + H2O [cytoplasm] => ADP [cytoplasm] + Cob(II)alamin [cytoplasm] + H+ [cytoplasm] + phosphate [cytoplasm] | several | - | - | -
CD2abc1pp: cadmium transport out via ABC system, periplasmatic | ATP [cytoplasm] + Cadmium [cytoplasm] + H2O [cytoplasm] => ADP [cytoplasm] + Cadmium [periplasm] + H+ [cytoplasm] + phosphate [cytoplasm] | several | - | - | -
CD2t6rpp: cadmium transport out via antiport, reversible, periplasmatic | Cadmium [cytoplasm] + H+ [periplasm] + potassium [periplasm] <=> Cadmium [periplasm] + H+ [cytoplasm] + potassium [cytoplasm] | several | - | - | -
CD2tex: Cadmium diffusion extracellular to periplasm | Cadmium [extracellular] <=> Cadmium [periplasm] | several | - | - | -
Kt1rpp: potassium transport via uniport reversible (facilitated diffusion), periplasmatic | potassium [periplasm] <=> potassium [cytoplasm] | several | - | - | -
Kt3pp: potassium proton antiporter irreversible, periplasmatic | H+ [periplasm] + potassium [cytoplasm] => H+ [cytoplasm] + potassium [periplasm] | several | - | - | -
Ktex: potassium diffusion extracellular to periplasm | potassium [extracellular] <=> potassium [periplasm] | several | - | - | -
ZN2t4pp: ZN2t4, periplasmatic | H+ [periplasm] + potassium [periplasm] + Zinc [cytoplasm] <=> H+ [cytoplasm] + potassium [cytoplasm] + Zinc [periplasm] | several | - | - | -
ZN2tex: Zinc diffusion extracellular to periplasm | Zinc [extracellular] <=> Zinc [periplasm] | several | - | - | -
ZNabcpp: zinc transport via ABC system, periplasmatic | ATP [cytoplasm] + H2O [cytoplasm] + Zinc [periplasm] => ADP [cytoplasm] + H+ [cytoplasm] + phosphate [cytoplasm] + Zinc [cytoplasm] | several | 3.6.3.5 | - | -
CGLYtex: L-cysteinylglycine diffusion extracellular to periplasm | L-cysteinylglycine [extracellular] <=> L-cysteinylglycine [periplasm] | several | - | - | -
CGLYabcpp: L-cysteinylglycine transport via ABC system, periplasmatic | ATP [cytoplasm] + L-cysteinylglycine [periplasm] + H2O [cytoplasm] => ADP [cytoplasm] + L-cysteinylglycine [cytoplasm] + H+ [cytoplasm] + phosphate [cytoplasm] | several | - | - | -
CHLPHNCLtex: Chloramphenicol diffusion extracellular to periplasm | Chloramphenicol [extracellular] <=> Chloramphenicol [periplasm] | several | - | - | -
tCAPpp: Chloramphenicol transport, reversible, hypothetical reaction, periplasmatic | Chloramphenicol [periplasm] <=> Chloramphenicol [cytoplasm] | several | - | - | -
CHOLtex: Choline diffusion extracellular to periplasm | Choline [extracellular] <=> Choline [periplasm] | several | - | - | -
CHLt2rpp: choline transport via proton symport, reversible, periplasmatic | Choline [periplasm] + H+ [periplasm] <=> Choline [cytoplasm] + H+ [cytoplasm] | several | - | - | -
CITtex: Citrate diffusion extracellular to periplasm | Citrate [extracellular] <=> Citrate [periplasm] | several | - | - | -
CITt2pp: citrate transport in via proton symport, periplasmatic | Citrate [periplasm] + H+ [periplasm] => Citrate [cytoplasm] + H+ [cytoplasm] | several | - | - | -
CLtex: Chloride diffusion extracellular to periplasm | Chloride [extracellular] <=> Chloride [periplasm] | several | - | - | -
r2137pp: Major Facilitator(MFS) TCDB:2.A.1.14.6, periplasmatic | Chloride [periplasm] <=> Chloride [cytoplasm] | several | - | - | -
CO2tex: carbon dioxide diffusion extracellular to periplasm | CO2 [extracellular] <=> CO2 [periplasm] | several | - | - | -
CO2tpp: CO2 Transporter via Diffusion, periplasmatic | CO2 [periplasm] <=> CO2 [cytoplasm] | several | - | - | -
COBALT2tex: Co2+ diffusion extracellular to periplasm | Co2+ [extracellular] <=> Co2+ [periplasm] | several | - | - | -
COBALTt5pp: cobalt transport in/out via permease (no H+), periplasmatic | Co2+ [cytoplasm] <=> Co2+ [periplasm] | several | - | - | -
CSNtex: cytosine diffusion extracellular to periplasm | cytosine [extracellular] <=> cytosine [periplasm] | several | - | - | -
CSNt2pp: cytosine transport in via proton symport, periplasmatic | cytosine [periplasm] + H+ [periplasm] => cytosine [cytoplasm] + H+ [cytoplasm] | several | - | - | -
CU2tex: Cu2+ diffusion extracellular to periplasm | Cu2+ [extracellular] <=> Cu2+ [periplasm] | several | - | - | -
Cuabcpp: Copper transport via ABC system, periplasmatic | ATP [cytoplasm] + Cu2+ [periplasm] + H2O [cytoplasm] => ADP [cytoplasm] + Cu2+ [cytoplasm] + H+ [cytoplasm] + phosphate [cytoplasm] | several | - | - | -
Cut1pp: Copper export via ATPase, periplasmatic | ATP [cytoplasm] + Cu2+ [cytoplasm] + H2O [cytoplasm] => ADP [cytoplasm] + Cu2+ [periplasm] + H+ [cytoplasm] + phosphate [cytoplasm] | several | - | - | -
CZPtex: Clonazepam diffusion extracellular to periplasm | Clonazepam [extracellular] <=> Clonazepam [periplasm] | several | - | - | -
tCZPpp: Clonazepam transport, reversible, hypothetical reaction, periplasmatic | Clonazepam [periplasm] <=> Clonazepam [cytoplasm] | several | - | - | -
ETHAtex: etha[c] diffusion extracellular to periplasm | Ethanolamine [extracellular] <=> Ethanolamine [periplasm] | several | - | - | -
ETHAt2pp: Ethanolamine transport in via proton symport, periplasmatic | Ethanolamine [periplasm] + H+ [periplasm] => Ethanolamine [cytoplasm] + H+ [cytoplasm] | several | - | - | -
ETHSO3tex: ethanesulfonate diffusion extracellular to periplasm | ethanesulfonate [extracellular] <=> ethanesulfonate [periplasm] | several | - | - | -
ETHSO3abcpp: ethanesulfonate transport via ABC system, periplasmatic | ATP [cytoplasm] + ethanesulfonate [periplasm] + H2O [cytoplasm] => ADP [cytoplasm] + ethanesulfonate [cytoplasm] + H+ [cytoplasm] + phosphate [cytoplasm] | several | - | - | -
FCSNtex: 5-Fluorocytosine diffusion extracellular to periplasm | 5-Fluorocytosine [extracellular] <=> 5-Fluorocytosine [periplasm] | several | - | - | -
FCSNtpp: 5-fluorocytosine transport via Faciliated Diffusion, periplasmatic | 5-Fluorocytosine [periplasm] <=> 5-Fluorocytosine [cytoplasm] | several | - | - | -
FE2tex: Fe2+ diffusion extracellular to periplasm | Fe2+ [extracellular] <=> Fe2+ [periplasm] | several | - | - | -
FE2abcpp: iron (II) transport via ABC system, periplasmatic | ATP [cytoplasm] + Fe2+ [periplasm] + H2O [cytoplasm] => ADP [cytoplasm] + Fe2+ [cytoplasm] + H+ [cytoplasm] + phosphate [cytoplasm] | several | - | - | -
FE3tex: Fe3+ diffusion extracellular to periplasm | Fe3+ [extracellular] <=> Fe3+ [periplasm] | several | - | - | -
FE3abcpp: iron (III) transport via ABC system, periplasmatic | ATP [cytoplasm] + Fe3+ [periplasm] + H2O [cytoplasm] => ADP [cytoplasm] + Fe3+ [cytoplasm] + H+ [cytoplasm] + phosphate [cytoplasm] | several | 3.6.3.30 | - | -
FRUtex: D-Fructose diffusion extracellular to periplasm | D-Fructose [extracellular] <=> D-Fructose [periplasm] | several | - | - | -
FRUptspp: D-fructose transport via PEP:Pyr PTS, periplasmatic | D-Fructose [periplasm] + Phosphoenolpyruvate [cytoplasm] => D-Fructose 1-phosphate [cytoplasm] + Pyruvate [cytoplasm] | several | - | - | -
FUMtex: Fumarate diffusion extracellular to periplasm | Fumarate [extracellular] <=> Fumarate [periplasm] | several | - | - | -
FUMt2rpp: fumarate reversible transport via symport, periplasmatic | Fumarate [periplasm] + H+ [periplasm] <=> Fumarate [cytoplasm] + H+ [cytoplasm] | several | - | - | -
GALTtex: galactitol diffusion extracellular to periplasm | galactitol [extracellular] <=> galactitol [periplasm] | several | - | - | -
GALTptspp: Galactitol transport via PEP:Pyr PTS, periplasmatic | galactitol [periplasm] + Phosphoenolpyruvate [cytoplasm] => Galactitol 1-phosphate [cytoplasm] + Pyruvate [cytoplasm] | several | - | - | -
GAMtex: D-Glucosamine diffusion extracellular to periplasm | D-Glucosamine [extracellular] <=> D-Glucosamine [periplasm] | several | - | - | -
GAMptspp: D-glucosamine transport via PEP:Pyr PTS, periplasmatic | D-Glucosamine [periplasm] + Phosphoenolpyruvate [cytoplasm] => D-Glucosamine 6-phosphate [cytoplasm] + Pyruvate [cytoplasm] | several | - | - | -
GCALDtex: glycolaldehyde diffusion extracellular to periplasm | glycolaldehyde [extracellular] <=> glycolaldehyde [periplasm] | several | - | - | -
GCALDtpp: Glycoaldehydye reversible transport, periplasmatic | glycolaldehyde [periplasm] <=> glycolaldehyde [cytoplasm] | several | - | - | -
GLCNtex: D-gluconate diffusion extracellular to periplasm | D-gluconate [extracellular] <=> D-gluconate [periplasm] | several | - | - | -
GLC_Dtex: D-glucose diffusion extracellular to periplasm | D-glucose [extracellular] <=> D-glucose [periplasm] | several | - | - | -
GLCabcpp: D-glucose transport via ABC system, periplasmatic | ATP [cytoplasm] + D-glucose [periplasm] + H2O [cytoplasm] => ADP [cytoplasm] + D-glucose [cytoplasm] + H+ [cytoplasm] + phosphate [cytoplasm] | several | 3.6.3.17 | - | -
GLCptspp: D-glucose transport via PEP:Pyr PTS, periplasmatic | D-glucose [periplasm] + Phosphoenolpyruvate [cytoplasm] => D-Glucose 6-phosphate [cytoplasm] + Pyruvate [cytoplasm] | several | - | - | -
GLU_Ltex: L-glutamate diffusion extracellular to periplasm | L-glutamate [extracellular] <=> L-glutamate [periplasm] | several | - | - | -
GLUabcpp: L-glutamate transport via ABC system, periplasmatic | ATP [cytoplasm] + L-glutamate [periplasm] + H2O [cytoplasm] => ADP [cytoplasm] + L-glutamate [cytoplasm] + H+ [cytoplasm] + phosphate [cytoplasm] | several | 3.6.3.21 | - | -
GLUt2rpp: L-glutamate transport via proton symport, reversible, periplasmatic | L-glutamate [periplasm] + H+ [periplasm] <=> L-glutamate [cytoplasm] + H+ [cytoplasm] | several | - | - | -
r1144pp: Major Facilitator (Mfs) Tcdb:2.A.18.6.3, periplasmatic | L-glutamate [periplasm] + Sodium [periplasm] => L-glutamate [cytoplasm] + Sodium [cytoplasm] | several | - | - | -
GLYASNtex: Glycyl-L-asparagine diffusion extracellular to periplasm | Glycyl-L-asparagine [extracellular] <=> Glycyl-L-asparagine [periplasm] | several | - | - | -
GLYASNabcpp: Glycyl-L-asparagine transport via ABC system, periplasmatic | ATP [cytoplasm] + Glycyl-L-asparagine [periplasm] + H2O [cytoplasm] => ADP [cytoplasm] + Glycyl-L-asparagine [cytoplasm] + H+ [cytoplasm] + phosphate [cytoplasm] | several | - | - | -
GLYASPtex: Glycyl-L-aspartate diffusion extracellular to periplasm | Glycyl-L-aspartate [extracellular] <=> Glycyl-L-aspartate [periplasm] | several | - | - | -
GLYASPabcpp: Glycyl-L-aspartate transport via ABC system, periplasmatic | ATP [cytoplasm] + Glycyl-L-aspartate [periplasm] + H2O [cytoplasm] => ADP [cytoplasm] + Glycyl-L-aspartate [cytoplasm] + H+ [cytoplasm] + phosphate [cytoplasm] | several | - | - | -
GLYBtex: glycine betaine diffusion extracellular to periplasm | glycine betaine [extracellular] <=> glycine betaine [periplasm] | several | - | - | -
GLYBabcpp: Glycine betaine transport via ABC system, periplasmatic | ATP [cytoplasm] + glycine betaine [periplasm] + H2O [cytoplasm] => ADP [cytoplasm] + glycine betaine [cytoplasm] + H+ [cytoplasm] + phosphate [cytoplasm] | several | - | - | -
GLYCYStex: Gly-Cys diffusion extracellular to periplasm | Gly-Cys [extracellular] <=> Gly-Cys [periplasm] | several | - | - | -
GLYCYSabcpp: Gly-Cys ABC transporter, periplasmatic | ATP [cytoplasm] + Gly-Cys [periplasm] + H2O [cytoplasm] => ADP [cytoplasm] + Gly-Cys [cytoplasm] + H+ [cytoplasm] + phosphate [cytoplasm] | several | - | - | -
GLYCtex: Glycerol diffusion extracellular to periplasm | Glycerol [extracellular] <=> Glycerol [periplasm] | several | - | - | -
GLYCtpp: Glycerol Transport via Channel, periplasmatic | Glycerol [cytoplasm] <=> Glycerol [periplasm] | several | - | - | -
GLYGLNtex: Glycyl-L-glutamine diffusion extracellular to periplasm | Glycyl-L-glutamine [extracellular] <=> Glycyl-L-glutamine [periplasm] | several | - | - | -
GLYGLNabcpp: Glycyl-L-glutamine transport via ABC system, periplasmatic | ATP [cytoplasm] + Glycyl-L-glutamine [periplasm] + H2O [cytoplasm] => ADP [cytoplasm] + Glycyl-L-glutamine [cytoplasm] + H+ [cytoplasm] + phosphate [cytoplasm] | several | - | - | -
GLYGLUtex: Glycyl-L-glutamate diffusion extracellular to periplasm | Glycyl-L-glutamate [extracellular] <=> Glycyl-L-glutamate [periplasm] | several | - | - | -
GLYGLUabcpp: Glycyl-L-glutamate transport via ABC system, periplasmatic | ATP [cytoplasm] + Glycyl-L-glutamate [periplasm] + H2O [cytoplasm] => ADP [cytoplasm] + Glycyl-L-glutamate [cytoplasm] + H+ [cytoplasm] + phosphate [cytoplasm] | several | - | - | -
GLYLEUtex: Glycylleucine diffusion extracellular to periplasm | Glycylleucine [extracellular] <=> Glycylleucine [periplasm] | several | - | - | -
GLYLEUPEPT1tcpp: Transport of Glycylleucine by the Apical Pept1 Amino Acid Transporters, periplasmatic | Glycylleucine [periplasm] + H+ [periplasm] => Glycylleucine [cytoplasm] + H+ [cytoplasm] | several | - | - | -
GLYMETtex: Glycyl-L-methionine diffusion extracellular to periplasm | Glycyl-L-methionine [extracellular] <=> Glycyl-L-methionine [periplasm] | several | - | - | -
GLYMETabcpp: Glycyl-L-methionine transport via ABC system, periplasmatic | ATP [cytoplasm] + Glycyl-L-methionine [periplasm] + H2O [cytoplasm] => ADP [cytoplasm] + Glycyl-L-methionine [cytoplasm] + H+ [cytoplasm] + phosphate [cytoplasm] | several | - | - | -
GLYPHEtex: Glycylphenylalanine diffusion extracellular to periplasm | Glycylphenylalanine [extracellular] <=> Glycylphenylalanine [periplasm] | several | - | - | -
GLYPHEabcpp: Glycyl-L-phenylalanine transport via ABC system, periplasmatic | ATP [cytoplasm] + Glycylphenylalanine [periplasm] + H2O [cytoplasm] => ADP [cytoplasm] + Glycylphenylalanine [cytoplasm] + H+ [cytoplasm] + phosphate [cytoplasm] | several | - | - | -
GLYPROtex: Glycylproline diffusion extracellular to periplasm | Glycylproline [extracellular] <=> Glycylproline [periplasm] | several | - | - | -
GLYPROabcpp: Glycyl-L-proline transport via ABC system, periplasmatic | ATP [cytoplasm] + Glycylproline [periplasm] + H2O [cytoplasm] => ADP [cytoplasm] + Glycylproline [cytoplasm] + H+ [cytoplasm] + phosphate [cytoplasm] | several | - | - | -
GLYTYRtex: Glycyl-L-tyrosine diffusion extracellular to periplasm | Glycyl-L-tyrosine [extracellular] <=> Glycyl-L-tyrosine [periplasm] | several | - | - | -
GLYTYRabcpp: Glycyl-L-tyrosine transport via ABC system, periplasmatic | ATP [cytoplasm] + Glycyl-L-tyrosine [periplasm] + H2O [cytoplasm] => ADP [cytoplasm] + Glycyl-L-tyrosine [cytoplasm] + H+ [cytoplasm] + phosphate [cytoplasm] | several | - | - | -
H2Otex: Water diffusion extracellular to periplasm | H2O [extracellular] <=> H2O [periplasm] | several | - | - | -
H2Otpp: H2O Transport via Diffusion, periplasmatic | H2O [periplasm] <=> H2O [cytoplasm] | several | - | - | -
HC00319tex: Malonate diffusion extracellular to periplasm | Malonate [extracellular] <=> Malonate [periplasm] | several | - | - | -
MALNtpp: Transport of malonate [extraorganism-cytosol](secondary symport), periplasmatic | Malonate [periplasm] + Sodium [periplasm] <=> Malonate [cytoplasm] + Sodium [cytoplasm] | several | - | - | -
HDCAtex: Hexadecanoate (n-C16:0) diffusion extracellular to periplasm | Hexadecanoate (n-C16:0) [extracellular] <=> Hexadecanoate (n-C16:0) [periplasm] | several | - | - | -
HDCAt2pp: Hexadecanoate transport via proton symport, periplasmatic | H+ [periplasm] + Hexadecanoate (n-C16:0) [periplasm] => H+ [cytoplasm] + Hexadecanoate (n-C16:0) [cytoplasm] | several | - | - | -
HEXStex: hexanesulfonate diffusion extracellular to periplasm | hexanesulfonate [extracellular] <=> hexanesulfonate [periplasm] | several | - | - | -
HEXSabcpp: hexanesulfonate transport via ABC system, periplasmatic | ATP [cytoplasm] + H2O [cytoplasm] + hexanesulfonate [periplasm] => ADP [cytoplasm] + H+ [cytoplasm] + hexanesulfonate [cytoplasm] + phosphate [cytoplasm] | several | - | - | -